blankName (bioengtaltech/eciYali5-GEM): Fatty acid metabolism
Organism: Yarrowia lipolytica CLIB122
44 reactions and 13 genes.

1. peroxisomal acyl-CoA thioesterase (6:0) (2233)
   hexanoyl-CoA [peroxisome] + H2O [peroxisome] + 2.3453 prot_Q6C1N6 [cytoplasm] → H+_p+1 [peroxisome] + hexanoate [peroxisome] + coenzyme A [peroxisome]
   Genes: YALI0F14729g

2. 3-hydroxyacyl-CoA dehydrogenase (3-oxodecanoyl-CoA) (reversible) (2266_REV)
   H+_p+1 [peroxisome] + NADH [peroxisome] + 3-oxodecanoyl-CoA [peroxisome] + 1.47654 prot_F2Z6I5 [cytoplasm] → NAD [peroxisome] + (R)-3-hydroxydecanoyl-CoA [peroxisome]
   Genes: YALI0E15378g

3. 3-hydroxyacyl-CoA dehydrogenase (3-oxodecanoyl-CoA) (2266)
   NAD [peroxisome] + (R)-3-hydroxydecanoyl-CoA [peroxisome] + 2.18857 prot_F2Z6I5 [cytoplasm] → H+_p+1 [peroxisome] + NADH [peroxisome] + 3-oxodecanoyl-CoA [peroxisome]
   Genes: YALI0E15378g

4. 3-hydroxyacyl-CoA dehydrogenase (3-oxododecanoyl-CoA) (reversible) (2267_REV)
   H+_p+1 [peroxisome] + NADH [peroxisome] + 3-oxolauroyl-CoA [peroxisome] + 1.54029 prot_F2Z6I5 [cytoplasm] → NAD [peroxisome] + (R)-3-hydroxylauroyl-CoA [peroxisome]
   Genes: YALI0E15378g

5. 3-hydroxyacyl-CoA dehydrogenase (3-oxododecanoyl-CoA) (2267)
   NAD [peroxisome] + (R)-3-hydroxylauroyl-CoA [peroxisome] + 2.24778 prot_F2Z6I5 [cytoplasm] → H+_p+1 [peroxisome] + NADH [peroxisome] + 3-oxolauroyl-CoA [peroxisome]
   Genes: YALI0E15378g

6. 3-hydroxyacyl-CoA dehydrogenase (3-oxohexadecanoyl-CoA) (reversible) (2268_REV)
   H+_p+1 [peroxisome] + NADH [peroxisome] + 3-oxopalmitoyl-CoA [peroxisome] + 1.65666 prot_F2Z6I5 [cytoplasm] → NAD [peroxisome] + (R)-3-hydroxypalmitoyl-CoA [peroxisome]
   Genes: YALI0E15378g

7. 3-hydroxyacyl-CoA dehydrogenase (3-oxohexadecanoyl-CoA) (2268)
   NAD [peroxisome] + (R)-3-hydroxypalmitoyl-CoA [peroxisome] + 2.35384 prot_F2Z6I5 [cytoplasm] → H+_p+1 [peroxisome] + NADH [peroxisome] + 3-oxopalmitoyl-CoA [peroxisome]
   Genes: YALI0E15378g

8. 3-hydroxyacyl-CoA dehydrogenase (3-oxooctadecanoyl-CoA) (reversible) (2269_REV)
   H+_p+1 [peroxisome] + NADH [peroxisome] + 3-oxooctadecanoyl-CoA [peroxisome] + 1.70985 prot_F2Z6I5 [cytoplasm] → NAD [peroxisome] + (R)-3-hydroxyoctadecanoyl-CoA [peroxisome]
   Genes: YALI0E15378g

9. 3-hydroxyacyl-CoA dehydrogenase (3-oxooctadecanoyl-CoA) (2269)
   NAD [peroxisome] + (R)-3-hydroxyoctadecanoyl-CoA [peroxisome] + 0.375386 prot_F2Z6I5 [cytoplasm] → H+_p+1 [peroxisome] + NADH [peroxisome] + 3-oxooctadecanoyl-CoA [peroxisome]
   Genes: YALI0E15378g

10. 3-hydroxyacyl-CoA dehydrogenase (3-oxotetradecanoyl-CoA) (reversible) (57_REV)
   3-oxotetradecanoyl-CoA [peroxisome] + H+_p+1 [peroxisome] + NADH [peroxisome] + 1.60023 prot_F2Z6I5 [cytoplasm] → (R)-3-hydroxytetradecanoyl-CoA [peroxisome] + NAD [peroxisome]
   Genes: YALI0E15378g

11. 3-hydroxyacyl-CoA dehydrogenase (3-oxotetradecanoyl-CoA) (57)
   (R)-3-hydroxytetradecanoyl-CoA [peroxisome] + NAD [peroxisome] + 0.375386 prot_F2Z6I5 [cytoplasm] → 3-oxotetradecanoyl-CoA [peroxisome] + H+_p+1 [peroxisome] + NADH [peroxisome]
   Genes: YALI0E15378g

12. acetyl-CoA C-acyltransferase (lauroyl-CoA) (105)
   3-oxotetradecanoyl-CoA [peroxisome] + coenzyme A [peroxisome] + 1.86259 prot_Q05493 [cytoplasm] → acetyl-CoA [peroxisome] + lauroyl-CoA [peroxisome]
   Genes: YALI0E18568g

13. carnitine O-acetyltransferase (253)
   acetyl-CoA [peroxisome] + (R)-carnitine [peroxisome] + 0.19459 prot_Q6CF46 [cytoplasm] → coenzyme A [peroxisome] + O-acetylcarnitine [peroxisome]
   Genes: YALI0B10340g

14. carnitine O-acetyltransferase (reversible) (253_REV)
   coenzyme A [peroxisome] + O-acetylcarnitine [peroxisome] + 1.15825 prot_Q6CF46 [cytoplasm] → acetyl-CoA [peroxisome] + (R)-carnitine [peroxisome]
   Genes: YALI0B10340g

15. peroxisomal acyl-CoA thioesterase (845)
   lauroyl-CoA [peroxisome] + H2O [peroxisome] + 3.14898 prot_Q6C1N6 [cytoplasm] → H+_p+1 [peroxisome] + coenzyme A [peroxisome] + laurate [peroxisome]
   Genes: YALI0F14729g

16. acetyl-CoA C-acyltransferase (myristoyl-CoA) (102)
   coenzyme A [peroxisome] + 3-oxopalmitoyl-CoA [peroxisome] + 1.86259 prot_Q05493 [cytoplasm] → acetyl-CoA [peroxisome] + myristoyl-CoA [peroxisome]
   Genes: YALI0E18568g

17. peroxisomal acyl-CoA thioesterase (848)
   myristoyl-CoA [peroxisome] + H2O [peroxisome] + 3.42229 prot_Q6C1N6 [cytoplasm] → H+_p+1 [peroxisome] + coenzyme A [peroxisome] + myristate [peroxisome]
   Genes: YALI0F14729g

18. acetyl-CoA C-acyltransferase (decanoyl-CoA) (107)
   coenzyme A [peroxisome] + 3-oxolauroyl-CoA [peroxisome] + 1.86259 prot_Q05493 [cytoplasm] → acetyl-CoA [peroxisome] + decanoyl-CoA [peroxisome]
   Genes: YALI0E18568g

19. peroxisomal acyl-CoA thioesterase (844)
   decanoyl-CoA [peroxisome] + H2O [peroxisome] + 2.88431 prot_Q6C1N6 [cytoplasm] → H+_p+1 [peroxisome] + coenzyme A [peroxisome] + decanoate [peroxisome]
   Genes: YALI0F14729g

20. acetyl-CoA C-acyltransferase (octanoyl-CoA) (106)
   coenzyme A [peroxisome] + 3-oxodecanoyl-CoA [peroxisome] + 1.86259 prot_Q05493 [cytoplasm] → acetyl-CoA [peroxisome] + octanoyl-CoA [peroxisome]
   Genes: YALI0E18568g

21. peroxisomal acyl-CoA thioesterase (850)
   octanoyl-CoA [peroxisome] + H2O [peroxisome] + 2.61601 prot_Q6C1N6 [cytoplasm] → H+_p+1 [peroxisome] + coenzyme A [peroxisome] + octanoate [peroxisome]
   Genes: YALI0F14729g

22. peroxisomal acyl-CoA thioesterase (16:1) (2234)
   palmitoleoyl-CoA [peroxisome] + H2O [peroxisome] + 2.20784 prot_Q6C1N6 [cytoplasm] → H+_p+1 [peroxisome] + palmitoleate [peroxisome] + coenzyme A [peroxisome]
   Genes: YALI0F14729g

23. peroxisomal acyl-CoA thioesterase (18:1) (2235)
   oleoyl-CoA [peroxisome] + H2O [peroxisome] + 2.22484 prot_Q6C1N6 [cytoplasm] → H+_p+1 [peroxisome] + oleate [peroxisome] + coenzyme A [peroxisome]
   Genes: YALI0F14729g

24. 2-enoyl-CoA hydratase (3-hydroxydecanoyl-CoA) (2248)
   trans-dec-2-enoyl-CoA [peroxisome] + H2O [peroxisome] + 2.0067 prot_F2Z6I5 [cytoplasm] → (R)-3-hydroxydecanoyl-CoA [peroxisome]
   Genes: YALI0E15378g

25. 2-enoyl-CoA hydratase (3-hydroxydodecanoyl-CoA) (2249)
   trans-dodec-2-enoyl-CoA [peroxisome] + H2O [peroxisome] + 2.0716 prot_F2Z6I5 [cytoplasm] → (R)-3-hydroxylauroyl-CoA [peroxisome]
   Genes: YALI0E15378g

26. 2-enoyl-CoA hydratase (3-hydroxytetradecanoyl-CoA) (2250)
   trans-tetradec-2-enoyl-CoA [peroxisome] + H2O [peroxisome] + 2.13197 prot_F2Z6I5 [cytoplasm] → (R)-3-hydroxytetradecanoyl-CoA [peroxisome]
   Genes: YALI0E15378g

27. 2-enoyl-CoA hydratase (3-hydroxyhexadecanoyl-CoA) (2251)
   hexadec-2-enoyl-CoA [peroxisome] + H2O [peroxisome] + 2.18822 prot_F2Z6I5 [cytoplasm] → (R)-3-hydroxypalmitoyl-CoA [peroxisome]
   Genes: YALI0E15378g

28. 2-enoyl-CoA hydratase (3-hydroxyoctadecanoyl-CoA) (2252)
   trans-octadec-2-enoyl-CoA [peroxisome] + H2O [peroxisome] + 2.24077 prot_F2Z6I5 [cytoplasm] → (R)-3-hydroxyoctadecanoyl-CoA [peroxisome]
   Genes: YALI0E15378g

29. 2-enoyl-CoA hydratase (3-hydroxyhexacosanoyl-CoA) (2253)
   trans-hexacos-2-enoyl-CoA [peroxisome] + H2O [peroxisome] + 2.4202 prot_F2Z6I5 [cytoplasm] → (R)-3-hydroxyhexacosanoyl-CoA [peroxisome]
   Genes: YALI0E15378g

30. fatty acid oxidation (C18:2) (381_EXP_1)
   8 NAD [peroxisome] + 8 coenzyme A [peroxisome] + 6 oxygen [peroxisome] + 8 H2O [peroxisome] + octadec-9-ynoyl-CoA [peroxisome] + 1.61031 prot_F2Z630 [cytoplasm] → 8 H+_p+1 [peroxisome] + 8 NADH [peroxisome] + 9 acetyl-CoA [peroxisome] + 6 hydrogen peroxide [peroxisome]
   Genes: YALI0C23859g

31. fatty acid oxidation (C18:2) (381_EXP_2)
   8 NAD [peroxisome] + 8 coenzyme A [peroxisome] + 6 oxygen [peroxisome] + 8 H2O [peroxisome] + octadec-9-ynoyl-CoA [peroxisome] + 0.60994 prot_O74936 [cytoplasm] → 8 H+_p+1 [peroxisome] + 8 NADH [peroxisome] + 9 acetyl-CoA [peroxisome] + 6 hydrogen peroxide [peroxisome]
   Genes: YALI0D24750g

32. fatty acid oxidation (C18:2) (381_EXP_3)
   8 NAD [peroxisome] + 8 coenzyme A [peroxisome] + 6 oxygen [peroxisome] + 8 H2O [peroxisome] + octadec-9-ynoyl-CoA [peroxisome] + 0.387204 prot_Q6C6T0 [cytoplasm] → 8 H+_p+1 [peroxisome] + 8 NADH [peroxisome] + 9 acetyl-CoA [peroxisome] + 6 hydrogen peroxide [peroxisome]
   Genes: YALI0E06567g

33. fatty acid oxidation (C18:2) (381_EXP_4)
   8 NAD [peroxisome] + 8 coenzyme A [peroxisome] + 6 oxygen [peroxisome] + 8 H2O [peroxisome] + octadec-9-ynoyl-CoA [peroxisome] + 3.7419 prot_F2Z627 [cytoplasm] → 8 H+_p+1 [peroxisome] + 8 NADH [peroxisome] + 9 acetyl-CoA [peroxisome] + 6 hydrogen peroxide [peroxisome]
   Genes: YALI0E27654g

34. fatty acid oxidation (C18:2) (381_EXP_5)
   8 NAD [peroxisome] + 8 coenzyme A [peroxisome] + 6 oxygen [peroxisome] + 8 H2O [peroxisome] + octadec-9-ynoyl-CoA [peroxisome] + 4.08993 prot_O74934 [cytoplasm] → 8 H+_p+1 [peroxisome] + 8 NADH [peroxisome] + 9 acetyl-CoA [peroxisome] + 6 hydrogen peroxide [peroxisome]
   Genes: YALI0E32835g

35. fatty acid oxidation (C18:2) (381_EXP_6)
   8 NAD [peroxisome] + 8 coenzyme A [peroxisome] + 6 oxygen [peroxisome] + 8 H2O [peroxisome] + octadec-9-ynoyl-CoA [peroxisome] + 1.39789 prot_F2Z6I5 [cytoplasm] + 1.13054 prot_O74935 [cytoplasm] + 0.61862 prot_Q05493 [cytoplasm] + 0.459378 prot_Q6C0S5 [cytoplasm] → 8 H+_p+1 [peroxisome] + 8 NADH [peroxisome] + 9 acetyl-CoA [peroxisome] + 6 hydrogen peroxide [peroxisome]
   Genes: YALI0F10857g and YALI0E18568g and YALI0E15378g and YALI0F22121g

36. peroxisomal acyl-CoA thioesterase (847)
   palmitoyl-CoA [peroxisome] + H2O [peroxisome] + 3.81863 prot_Q6C1N6 [cytoplasm] → H+_p+1 [peroxisome] + coenzyme A [peroxisome] + palmitate [peroxisome]
   Genes: YALI0F14729g

37. peroxisomal acyl-CoA thioesterase (849)
   stearoyl-CoA [peroxisome] + H2O [peroxisome] + 4.23767 prot_Q6C1N6 [cytoplasm] → H+_p+1 [peroxisome] + coenzyme A [peroxisome] + stearate [peroxisome]
   Genes: YALI0F14729g

38. peroxisomal acyl-CoA thioesterase (18:2) (yli0013)
   linoleoyl-CoA [peroxisome] + H2O [peroxisome] + 2.26346 prot_Q6C1N6 [cytoplasm] → H+_p+1 [peroxisome] + linoleate [peroxisome] + coenzyme A [peroxisome]
   Genes: YALI0F14729g

39. peroxisomal acyl-CoA thioesterase (4:0) (2232)
   butanoyl-CoA [peroxisome] + H2O [peroxisome] + 2.01999 prot_Q6C1N6 [cytoplasm] → H+_p+1 [peroxisome] + butyrate [peroxisome] + coenzyme A [peroxisome]
   Genes: YALI0F14729g

40. fatty-acid--CoA ligase (butyrate) (iNL2015)
   butyrate [peroxisome] + coenzyme A [peroxisome] + ATP [peroxisome] + 39.2605 prot_Q6C5Q8 [cytoplasm] → butanoyl-CoA [peroxisome] + AMP [peroxisome] + diphosphate [peroxisome]
   Genes: YALI0E16016g

41. carnitine O-acetyltransferase (252)
   (R)-carnitine + acetyl-CoA + 0.239239 prot_Q6C0W4 → O-acetylcarnitine + coenzyme A  (cytoplasm)
   Genes: YALI0F21197g

42. carnitine O-acetyltransferase (reversible) (252_REV)
   O-acetylcarnitine + coenzyme A + 0.788906 prot_Q6C0W4 → (R)-carnitine + acetyl-CoA  (cytoplasm)
   Genes: YALI0F21197g

43. carnitine O-acetyltransferase (254)
   O-acetylcarnitine [mitochondrion] + coenzyme A [mitochondrion] + 1.15825 prot_Q6CF46 [cytoplasm] → (R)-carnitine [mitochondrion] + acetyl-CoA [mitochondrion]
   Genes: YALI0B10340g

44. carnitine O-acetyltransferase (reversible) (254_REV)
   (R)-carnitine [mitochondrion] + acetyl-CoA [mitochondrion] + 0.19459 prot_Q6CF46 [cytoplasm] → O-acetylcarnitine [mitochondrion] + coenzyme A [mitochondrion]
   Genes: YALI0B10340g

Genes: YALI0E18568g, YALI0F14729g, YALI0E15378g, YALI0F21197g, YALI0B10340g, YALI0C23859g, YALI0D24750g, YALI0E06567g, YALI0E27654g, YALI0E32835g, YALI0F10857g, YALI0F22121g, YALI0E16016g